Oxidative Phosphorylation in an organism or community that the file does not name
Subsystem of GEM_ADVE_OB3b_pMMO_DC (junwony/OB3b_GEM), a genome-scale metabolic model of an organism or community that the file does not name. It holds 4 reactions and 17 genes.
The model file names no subsystems; reactions are grouped by the subsystem or pathway that their identifiers have in BiGG, VMH, KEGG or MetaCyc, so a group may be only a fragment of its pathway.

1. hydrogenase (ubiquinone-8: 2 protons) (rxn10118_c0), EC 1.18.99.1
   2 H+ [cytosol] + H2 [cytosol] + Ubiquinone-8 [cytosol] => 2 H+ [extracellular space] + Ubiquinol-8 [cytosol]
   Genes: (ADVE02_v2_14428 and ADVE02_v2_11109 and ADVE02_v2_11108 and ADVE02_v2_14429) or (ADVE02_v2_11052 and ADVE02_v2_11056 and ADVE02_v2_12693 and ADVE02_v2_11053 and ADVE02_v2_12252 and ADVE02_v2_14427 and ADVE02_v2_11057)
   MetaNetX MNXR100753

2. cytochrome oxidase bo3 (ubiquinol-8: 2.5 protons) (rxn10113_c0)
   0.5 O2 [cytosol] + 2.5 H+ [cytosol] + Ubiquinol-8 [cytosol] => H2O [cytosol] + 2.5 H+ [extracellular space] + Ubiquinone-8 [cytosol]
   Genes: (ADVE02_v2_13970 and ADVE02_v2_13971 and ADVE02_v2_13972 and ADVE02_v2_13973) or (ADVE02_v2_12693 and ADVE02_v2_12694)
   MetaNetX MNXR97035

3. Nitrate reductase (Ubiquinol-8) (rxn10120_c0), EC 1.7.99.4
   2 H+ [cytosol] + Nitrate [cytosol] + Ubiquinol-8 [cytosol] => H2O [cytosol] + 2 H+ [extracellular space] + Nitrite [cytosol] + Ubiquinone-8 [cytosol]
   Genes: ADVE02_v2_11064
   MetaNetX MNXR101986

4. Hydrogenase (Demethylmenaquinone-8: 2 protons) (rxn10117_c0), EC 1.18.99.1
   2 H+ [cytosol] + H2 [cytosol] + 2-Demethylmenaquinone 8 [cytosol] => 2 H+ [extracellular space] + 2-Demethylmenaquinol 8 [cytosol]
   Genes: ADVE02_v2_14428 and ADVE02_v2_11109 and ADVE02_v2_11108 and ADVE02_v2_14429
   MetaNetX MNXR100755

Genes: ADVE02_v2_14428, ADVE02_v2_11109, ADVE02_v2_11108, ADVE02_v2_14429, ADVE02_v2_11052, ADVE02_v2_11056, ADVE02_v2_12693, ADVE02_v2_11053, ADVE02_v2_12252, ADVE02_v2_14427, ADVE02_v2_11057, ADVE02_v2_13970, ADVE02_v2_13971, ADVE02_v2_13972, ADVE02_v2_13973, ADVE02_v2_12694, ADVE02_v2_11064